Cardiolipin Biosynthesis CL(18:1(9Z)/22:5(7Z,10Z,13Z,16Z,19Z)/20:2(11Z,14Z)/20:5(5Z,8Z,11Z,14Z,17Z)) (SMP0216176)

Organism: Homo sapiens
Category: Metabolite Pathway / Metabolic

Summary:
Cardiolipin (CL) is an important component of the inner mitochondrial membrane where it constitutes about 20% of the total lipid composition. It is essential for the optimal function of numerous enzymes that are involved in mitochondrial energy metabolism (Wikipedia). Cardiolipin biosynthesis occurs mainly in the mitochondria, but there also exists an alternative synthesis route for CDP-diacylglycerol that takes place in the endoplasmic reticulum. This second route may supplement this pathway. All membrane-localized enzymes are coloured dark green in the image. First, dihydroxyacetone phosphate (or glycerone phosphate) from glycolysis is used by the cytosolic enzyme glycerol-3-phosphate dehydrogenase [NAD(+)] to synthesize sn-glycerol 3-phosphate. Second, the mitochondrial outer membrane enzyme glycerol-3-phosphate acyltransferase esterifies an acyl-group to the sn-1 position of sn-glycerol 3-phosphate to form 1-acyl-sn-glycerol 3-phosphate (lysophosphatidic acid or LPA). Third, the enzyme 1-acyl-sn-glycerol-3-phosphate acyltransferase converts LPA into phosphatidic acid (PA or 1,2-diacyl-sn-glycerol 3-phosphate) by esterifying an acyl-group to the sn-2 position of the glycerol backbone. PA is then transferred to the inner mitochondrial membrane to continue cardiolipin synthesis. Fourth, magnesium-dependent phosphatidate cytidylyltransferase catalyzes the conversion of PA into CDP-diacylglycerol. Fifth, CDP-diacylglycerol--glycerol-3-phosphate 3-phosphatidyltransferase synthesizes phosphatidylglycerophosphate (PGP). Sixth, phosphatidylglycerophosphatase and protein-tyrosine phosphatase dephosphorylates PGP to form phosphatidylglycerol (PG). Last, cardiolipin synthase catalyzes the synthesis of cardiolipin by transferring a phosphatidyl group from a second CDP-diacylglycerol to PG. It requires a divalent metal cation cofactor.

Reactions among these elements:
1. Dihydroxyacetone phosphate + NADH => Glycerol 3-phosphate + NAD; catalyst: Glycerol-3-phosphate dehydrogenase [NAD(+)], cytoplasmic (GPD1)
2. Oleoyl-CoA + Glycerol 3-phosphate => Coenzyme A + LysoPA(18:1(9Z)/0:0); catalyst: Glycerol-3-phosphate acyltransferase (GPAM), glycerol-3-phosphate acyltransferase
3. LysoPA(18:1(9Z)/0:0) + Clupanodonoyl-CoA => PA(18:1(9Z)/22:5(7Z,10Z,13Z,16Z,19Z)) + Coenzyme A; catalyst: 1-Acyl-sn-glycerol-3-phosphate acyltransferase epsilon (AGPAT5)
4. Cytidine triphosphate + PA(18:1(9Z)/22:5(7Z,10Z,13Z,16Z,19Z)) => Pyrophosphate + CDP-DG(18:1(9Z)/22:5(7Z,10Z,13Z,16Z,19Z)); catalyst: Phosphatidate cytidylyltransferase 2 (CDS2)
5. CDP-DG(18:1(9Z)/22:5(7Z,10Z,13Z,16Z,19Z)) + Glycerol 3-phosphate => PGP(18:1(9Z)/22:5(7Z,10Z,13Z,16Z,19Z)) + Cytidine monophosphate; catalyst: CDP-diacylglycerol--glycerol-3-phosphate 3-phosphatidyltransferase, mitochondrial (PGS1)

Proteins:
Glycerol-3-phosphate dehydrogenase [NAD(+)], cytoplasmic (GPD1, P21695); 1-Acyl-sn-glycerol-3-phosphate acyltransferase epsilon (AGPAT5, Q9NUQ2); Phosphatidate cytidylyltransferase 2 (CDS2, O95674); CDP-diacylglycerol--glycerol-3-phosphate 3-phosphatidyltransferase, mitochondrial (PGS1, Q32NB8); Phosphatidylglycerophosphatase and protein-tyrosine phosphatase 1 (PTPMT1, Q8WUK0); Cardiolipin synthase (CRLS1, Q9UJA2); Glycerol-3-phosphate acyltransferase

Genes in the diagram:
GPAM

Metabolites:
CDP-DG(18:1(9Z)/22:5(7Z,10Z,13Z,16Z,19Z)); Clupanodonoyl-CoA; Coenzyme A; Cytidine monophosphate; Cytidine triphosphate; Dihydroxyacetone phosphate; Glycerol 3-phosphate; Hydrogen Ion; LysoPA(18:1(9Z)/0:0); NAD; NADH; Oleoyl-CoA; PA(18:1(9Z)/22:5(7Z,10Z,13Z,16Z,19Z)); PG(16:0/16:0); PGP(18:1(9Z)/22:5(7Z,10Z,13Z,16Z,19Z)); Phosphate; Pyrophosphate; Water

References:
PMID 16678169, PMID 21173190, PMID 22409430, PMID 18238778, PMID 16460752, PMID 24549054, PMID 7772607, PMID 14702039, PMID 17974005